One subsystem of I48 (AGStecher/OMM12-Resource), a genome-scale metabolic model of Bacteroides caecimuris: 6 reactions and 2 genes.

- ATP + CoA + 4-Coumarate → H+ + AMP + PPi + 4-Coumaroyl-CoA in the cytosol. 4-Coumarate:CoA ligase (AMP-forming) (EC 6.2.1.12), encoded by QQR15931_1. KEGG R01616; MetaNetX MNXR94998.
- ATP + CoA + Caffeate → H+ + AMP + PPi + Caffeoyl-CoA in the cytosol. Caffeate:CoA ligase (AMP-forming) (EC 6.2.1.12), encoded by QQR15931_1. KEGG R01943; MetaNetX MNXR96446.
- ATP + CoA + Ferulate → H+ + AMP + PPi + Feruloyl-CoA in the cytosol. Ferulate:CoA ligase (AMP-forming) (EC 6.2.1.34), encoded by QQR15931_1 or QQR16101_1. KEGG R02194; MetaNetX MNXR99582.
- ATP + CoA + Sinapate → H+ + AMP + PPi + Sinapoyl-CoA in the cytosol. Sinapate:CoA ligase (AMP-forming) (EC 6.2.1.12), encoded by QQR15931_1. KEGG R02221; MetaNetX MNXR107386.
- ATP + CoA + (E)-Cinnamate → H+ + AMP + PPi + Cinnamoyl-CoA in the cytosol. trans-Cinnamate:CoA ligase (AMP-forming) (EC 6.2.1.12), encoded by QQR15931_1. KEGG R02255; MetaNetX MNXR107411.
- ATP + CoA + 5-Hydroxyferulate → AMP + PPi + 5-Hydroxyferuloyl-CoA in the cytosol. 4-coumarate:CoA ligase (AMP-forming) (EC 6.2.1.12), encoded by QQR15931_1. KEGG R06583; MetaNetX MNXR110369.

Subsystem: flavonoid di-C-glucosylation